D-Glutamine and D-glutamate metabolism in Shewanella frigidimarina NCIMB 400
Subsystem of Shewanella frigidimarina NCIMB 400 (ModelSEED/ProjectNotebooks), a genome-scale metabolic model of Shewanella frigidimarina NCIMB 400. It holds 3 reactions and 3 genes.
The model file names no subsystems; reactions are grouped by the subsystem or pathway that their identifiers have in BiGG, VMH, KEGG or MetaCyc, so a group may be only a fragment of its pathway.

1. L-Glutamate racemase (rxn00193), EC 5.1.1.3
   L-Glutamate ⇌ D-Glutamate  (cytosol)
   Genes: peg_127

2. UDP-N-acetylmuramoyl-L-alanine:D-glutamate ligase(ADP-forming) (rxn02008), EC 6.3.2.9
   ATP + D-Glutamate + UDP-N-acetylmuramoyl-L-alanine → Phosphate + UDP-N-acetylmuramoyl-L-alanyl-D-glutamate + ADP + H+  (cytosol)
   Genes: peg_3626

3. UDP-N-acetylmuramate:L-alanine ligase (ADP-forming) (rxn02286), EC 6.3.2.8
   ATP + UDP-MurNAc + L-Alanine → Phosphate + UDP-N-acetylmuramoyl-L-alanine + ADP + H+  (cytosol)
   Genes: peg_3623

Genes: peg_127, peg_3623, peg_3626